bin_024 (David-Lee86/min-com-choc): UTP and CTP dephosphorylation I
Organism: an organism or community that the file does not name
7 reactions and 1 gene.

- H2O + UTP => H+ + phosphate + UDP in the cytosol. UTP diphosphohydrolase, no gene assigned.
- UDP + H2O => phosphate + UMP + H+ in the cytosol. UDP diphosphohydrolase, no gene assigned.
- UMP + H2O => uridine + phosphate in the cytosol. Uridine 5'-monophosphate phosphohydrolase, no gene assigned.
- ATP + UTP + L-glutamine + H2O => 2 H+ + ADP + phosphate + CTP + L-glutamate in the cytosol. UTP:ammonia ligase(ADP-forming), encoded by bin_024_contig69_54114_55745_-.
- H2O + CTP => H+ + phosphate + CDP in the cytosol. CTP diphosphohydrolase, no gene assigned.
- CDP + H2O => phosphate + CMP + H+ in the cytosol. CDP diphosphohydrolase, no gene assigned.
- CMP + H2O => cytidine + phosphate in the cytosol. Cytidine-5'-monophosphate phosphohydrolase, no gene assigned.